Arginine and proline metabolism in Escherichia coli (genome 562.61465)
Subsystem of BiGGr 562_61465, a genome-scale metabolic model of Escherichia coli (genome 562.61465). It holds 38 reactions and 39 genes.
The model file names no subsystems; reactions are grouped by the subsystem or pathway that their identifiers have in BiGG, VMH, KEGG or MetaCyc, so a group may be only a fragment of its pathway.

- N(2)-acetyl-L-ornithine + water → acetate + L-ornithinium(1+) in the cytosol. acetylornithine deacetylase (EC 3.5.1.14, 3.5.1.16), encoded by HJDMNIBI_00075.
- carbamoyl phosphate(2-) + L-ornithinium(1+) ⇌ L-citrulline + hydron + hydrogenphosphate in the cytosol. ornithine carbamoyltransferase, encoded by HJDMNIBI_00382 or HJDMNIBI_00382.
- L-aspartate(1-) + ATP(4-) + L-citrulline → adenosine 5'-monophosphate(2-) + (N(omega)-L-arginino)succinate(1-) + hydron + diphosphate(3-) in the cytosol. argininosuccinate synthase (EC 6.3.4.5), encoded by HJDMNIBI_03900.
- (N(omega)-L-arginino)succinate(1-) ⇌ L-argininium(1+) + fumarate(2-) in the cytosol. argininosuccinate lyase (EC 4.3.2.1), encoded by HJDMNIBI_00078.
- L-argininium(1+) + hydron → agmatinium(2+) + carbon dioxide in the cytosol. arginine decarboxylase (EC 4.1.1.19), encoded by HJDMNIBI_00241.
- agmatinium(2+) + water → 1,4-butanediammonium + carbamimidic acid in the cytosol. agmatinase (EC 3.5.3.11), encoded by HJDMNIBI_03621.
- 2-oxoglutarate(2-) + 1,4-butanediammonium → 4-ammoniobutanal + L-glutamate(1-) in the cytosol. Putrescine Transaminase (EC 2.6.1.29, 2.6.1.82), encoded by HJDMNIBI_03804.
- 4-ammoniobutanal + water + NAD(1-) → gamma-aminobutyric acid + 2 hydron + NADH(2-) in the cytosol. Aminobutyraldehyde dehydrogenase (EC 1.2.1.-, 1.2.1.19, 1.2.1.3), encoded by HJDMNIBI_02076.
- gamma-aminobutyric acid + 2-oxoglutarate(2-) → L-glutamate(1-) + 4-oxobutanoate in the cytosol. 4-aminobutyrate transaminase (EC 2.6.1.19), encoded by HJDMNIBI_03331 or HJDMNIBI_01962.
- N(2)-acetyl-L-ornithine + 2-oxoglutarate(2-) ⇌ 2-acetamido-5-oxopentanoate + L-glutamate(1-) in the cytosol. acetylornithine transaminase (EC 2.6.1.11), encoded by HJDMNIBI_02420 or HJDMNIBI_04080 or HJDMNIBI_03331 or HJDMNIBI_01962.
- 2-acetamido-5-oxopentanoate + NADP(3-) + hydrogenphosphate ⇌ N-acetyl-L-gamma-glutamyl phosphate(3-) + hydron + NADPH(4-) in the cytosol. N-acetyl-g-glutamyl-phosphate reductase (EC 1.2.1.38), encoded by HJDMNIBI_00076.
- L-gamma-glutamyl phosphate(2-) + hydron + NADPH(4-) → L-glutamic 5-semialdehyde zwitterion + NADP(3-) + hydrogenphosphate in the cytosol. glutamate-5-semialdehyde dehydrogenase (EC 1.2.1.41), encoded by HJDMNIBI_00742.
- L-glutamic 5-semialdehyde zwitterion → (S)-1-pyrroline-5-carboxylate + water + hydron in the cytosol. L-glutamate 5-semialdehyde dehydratase (spontaneous), spontaneous (no gene).
- (S)-S-adenosyl-L-methionine + hydron → S-adenosylmethioninaminium + carbon dioxide in the cytosol. adenosylmethionine decarboxylase (EC 4.1.1.50), encoded by HJDMNIBI_00618.
- S-adenosylmethioninaminium + 1,4-butanediammonium → 5'-S-methyl-5'-thioadenosine + hydron + spermidine(3+) in the cytosol. spermidine synthase (EC 2.5.1.16), encoded by HJDMNIBI_00619.
- 5'-S-methyl-5'-thioadenosine + water → S-methyl-5-thio-D-ribofuranose + adenine in the cytosol. methylthioadenosine nucleosidase (EC 3.2.2.16, 3.2.2.9), encoded by HJDMNIBI_00653.
- (S)-1-pyrroline-5-carboxylate + 2 hydron + NADPH(4-) → NADP(3-) + L-proline in the cytosol. pyrroline-5-carboxylate reductase (EC 1.5.1.2), encoded by HJDMNIBI_00875.
- water + NADP(3-) + 4-oxobutanoate → 2 hydron + NADPH(4-) + succinate(2-) in the cytosol. succinate-semialdehyde dehydrogenase (NADP) (EC 1.2.1.16, 1.2.1.79), encoded by HJDMNIBI_02158 or HJDMNIBI_03330.
- 2 water + 2 hydron + N(2)-(3-carboxylatopropionyl)-L-arginine(1-) → carbon dioxide + 2 ammonium + N(2)-succinyl-L-ornithinate(1-) in the cytosol. Succinylarginine dihydrolase (EC 3.5.3.23), encoded by HJDMNIBI_02417.
- 2-oxoglutarate(2-) + N(2)-succinyl-L-ornithinate(1-) → L-glutamate(1-) + N-succinyl-L-glutamic 5-semialdehyde(2-) in the cytosol. Succinylornithine transaminase (EC 2.6.1.81), encoded by HJDMNIBI_02420.
- ATP(4-) + L-glutamate(1-) → ADP(3-) + L-gamma-glutamyl phosphate(2-) in the cytosol. glutamate 5-kinase (EC 2.7.2.11), encoded by HJDMNIBI_00741.
- acetyl-CoA(4-) + L-glutamate(1-) → N-acetyl-L-glutamate(2-) + coenzyme A(4-) + hydron in the cytosol. N-acetylglutamate synthase (EC 2.3.1.1), encoded by HJDMNIBI_03490.
- N-acetyl-L-glutamate(2-) + ATP(4-) → N-acetyl-L-gamma-glutamyl phosphate(3-) + ADP(3-) in the cytosol. acetylglutamate kinase (EC 2.7.2.8), encoded by HJDMNIBI_00077.
- hydron + L-ornithinium(1+) → carbon dioxide + 1,4-butanediammonium in the cytosol. Ornithine Decarboxylase (EC 4.1.1.17), encoded by HJDMNIBI_03647 or HJDMNIBI_01156.
- water + NAD(1-) + N-succinyl-L-glutamic 5-semialdehyde(2-) → 2 hydron + NADH(2-) + N-(3-carboxylatopropanoyl)-L-glutamate(3-) in the cytosol. Succinylglutamic semialdehyde dehydrogenase (EC 1.2.1.71), encoded by HJDMNIBI_02418.
- water + N-(3-carboxylatopropanoyl)-L-glutamate(3-) → L-glutamate(1-) + succinate(2-) in the cytosol. Succinylglutamate desuccinylase (EC 3.5.1.96), encoded by HJDMNIBI_02416.
- L-proline + ubiquinone-8 → (S)-1-pyrroline-5-carboxylate + hydron + ubiquinol-8 in the cytosol. Proline dehydrogenase (q8), encoded by HJDMNIBI_01595.
- (S)-1-pyrroline-5-carboxylate + 2 water + NAD(1-) → L-glutamate(1-) + hydron + NADH(2-) in the cytosol. 1-pyrroline-5-carboxylate dehydrogenase (EC 1.2.1.88, 1.5.1.12), encoded by HJDMNIBI_01595.
- ATP(4-) + glutathionate(1-) + spermidine(3+) → ADP(3-) + glutathionylspermidinium(2+) + hydron + hydrogenphosphate in the cytosol. Glutathionylspermidine synthetase (EC 6.3.1.8, 6.3.1.9), encoded by HJDMNIBI_03724.
- glutathionylspermidinium(2+) + water → glutathionate(1-) + spermidine(3+) in the cytosol. Glutathionylspermidine amidase (EC 3.5.1.-, 3.5.1.78), encoded by HJDMNIBI_03724.
- acetyl-CoA(4-) + spermidine(3+) → N(1)-acetylspermidinium(2+) + coenzyme A(4-) + hydron in the cytosol. Spermidine acetyltransferase (EC 2.3.1.57), encoded by HJDMNIBI_02243.
- acetyl-CoA(4-) + spermidine(3+) → coenzyme A(4-) + hydron + N(8)-acetylspermidinium(2+) in the cytosol. Spermidine acetyltransferase (N8) (EC 2.3.1.57, 2.6.1.29), encoded by HJDMNIBI_02243.
- cadaverine(2+) + S-adenosylmethioninaminium → 5'-S-methyl-5'-thioadenosine + hydron + aminopropylcadaverine(3+) in the cytosol. aminopropylcadaverine synthase (EC 2.5.1, 2.5.1.16), encoded by HJDMNIBI_00619.
- water + NAD(1-) + 4-oxobutanoate → 2 hydron + NADH(2-) + succinate(2-) in the cytosol. succinate-semialdehyde dehydrogenase (NAD) (EC 1.2.1.16, 1.2.1.24), encoded by HJDMNIBI_02158.
- L-argininium(1+) + succinyl-CoA(5-) → coenzyme A(4-) + hydron + N(2)-(3-carboxylatopropionyl)-L-arginine(1-) in the cytosol. Arginine succinyltransferase (EC 2.3.1.109), encoded by HJDMNIBI_02419.
- 2 ATP(4-) + L-glutamine + water + hydrogencarbonate → 2 ADP(3-) + carbamoyl phosphate(2-) + L-glutamate(1-) + 2 hydron + hydrogenphosphate in the cytosol. carbamoyl-phosphate synthase (glutamine-hydrolysing) (EC 6.3.5.5), encoded by HJDMNIBI_00533 and HJDMNIBI_00534.
- L-argininium(1+) + hydron → agmatinium(2+) + carbon dioxide in the periplasm. arginine decarboxylase (EC 4.1.1.19), encoded by HJDMNIBI_03622.
- water + L-prolinylglycine zwitterion → glycine + L-proline in the cytosol. aminopeptidase (pro-gly), encoded by HJDMNIBI_03221 or HJDMNIBI_01511 or HJDMNIBI_00388 or HJDMNIBI_00736.

Genes: HJDMNIBI_00742, HJDMNIBI_03804, HJDMNIBI_03331, HJDMNIBI_01962, HJDMNIBI_02158, HJDMNIBI_00618, HJDMNIBI_03621, HJDMNIBI_00241, HJDMNIBI_03900, HJDMNIBI_00076, HJDMNIBI_00619, HJDMNIBI_00075, HJDMNIBI_02419, HJDMNIBI_02416, HJDMNIBI_03724, HJDMNIBI_01595, HJDMNIBI_02243, HJDMNIBI_00875, HJDMNIBI_00382, HJDMNIBI_02420, HJDMNIBI_02418, HJDMNIBI_04080, HJDMNIBI_00078, HJDMNIBI_00533, HJDMNIBI_00534, HJDMNIBI_00741, HJDMNIBI_03330, HJDMNIBI_03622, HJDMNIBI_00077, HJDMNIBI_02417, HJDMNIBI_02076, HJDMNIBI_00653, HJDMNIBI_03490, HJDMNIBI_03647, HJDMNIBI_01156, HJDMNIBI_03221, HJDMNIBI_01511, HJDMNIBI_00388, HJDMNIBI_00736